Metabolic pathways - Pectobacterium atrosepticum 21A (part 2 of 9)
KEGG pathway pato01100
Organism: Pectobacterium atrosepticum 21A (Prokaryotes > Bacteria > Enterobacteria > Pectobacterium)
Derived from the reference map by orthology, which does not show that the pathway is active here.

## De novo purine biosynthesis, PRPP + glutamine => IMP (module M00048, complete in this genome)
Step 10: 1-(5'-Phosphoribosyl)-5-amino-4-imidazolecarboxamide <=> 1-(5'-Phosphoribosyl)-5-formamido-4-imidazolecarboxamide. 10-Formyltetrahydrofolate + 1-(5'-Phosphoribosyl)-5-amino-4-imidazolecarboxamide <=> Tetrahydrofolate + 1-(5'-Phosphoribosyl)-5-formamido-4-imidazolecarboxamide (R04560, EC 2.1.2.3). Catalysed by phosphoribosylaminoimidazolecarboxamide formyltransferase / IMP cyclohydrolase: purH (GZ59_02660).
Step 11: 1-(5'-Phosphoribosyl)-5-formamido-4-imidazolecarboxamide <=> IMP. IMP + H2O <=> 1-(5'-Phosphoribosyl)-5-formamido-4-imidazolecarboxamide (R01127, EC 3.5.4.10). Catalysed by phosphoribosylaminoimidazolecarboxamide formyltransferase / IMP cyclohydrolase: purH.

## Pentose phosphate pathway (Pentose phosphate cycle) (module M00004, complete in this genome)
Step 1: beta-D-Glucose 6-phosphate <=> D-Glucono-1,5-lactone 6-phosphate. beta-D-Glucose 6-phosphate + NADP+ <=> D-Glucono-1,5-lactone 6-phosphate + NADPH + H+ (R02736, EC 1.1.1.363, 1.1.1.49). Catalysed by glucose-6-phosphate 1-dehydrogenase: zwf (GZ59_20770). Alternatively: beta-D-Glucose 6-phosphate + NAD+ <=> D-Glucono-1,5-lactone 6-phosphate + NADH + H+ (R10907, EC 1.1.1.363). Catalysed by glucose-6-phosphate 1-dehydrogenase: zwf.
Step 2: D-Glucono-1,5-lactone 6-phosphate <=> 6-Phospho-D-gluconate. D-Glucono-1,5-lactone 6-phosphate + H2O <=> 6-Phospho-D-gluconate (R02035, EC 3.1.1.31). Catalysed by 6-phosphogluconolactonase: GZ59_14400, GZ59_35210.
Step 3: 6-Phospho-D-gluconate <=> D-Ribulose 5-phosphate. 6-Phospho-D-gluconate + NADP+ <=> D-Ribulose 5-phosphate + CO2 + NADPH + H+ (R01528, EC 1.1.1.44). Catalysed by 6-phosphogluconate dehydrogenase: gnd (GZ59_14830). Alternatively: 6-Phospho-D-gluconate + NAD+ <=> D-Ribulose 5-phosphate + CO2 + NADH + H+ (R10221, EC 1.1.1.343). Catalysed by 6-phosphogluconate dehydrogenase: gnd.
Step 4: D-Ribulose 5-phosphate <=> D-Xylulose 5-phosphate (R01529, EC 5.1.3.1). Catalysed by ribulose-phosphate 3-epimerase: rpe (GZ59_41440).
Step 5: From the product of step 3: D-Ribulose 5-phosphate <=> D-Ribose 5-phosphate. D-Ribose 5-phosphate <=> D-Ribulose 5-phosphate (R01056, EC 5.3.1.6). Catalysed by ribose 5-phosphate isomerase A: GZ59_39050; ribose 5-phosphate isomerase B: rpiB (GZ59_07990).
Step 6: D-Ribose 5-phosphate + D-Xylulose 5-phosphate <=> Sedoheptulose 7-phosphate + D-Glyceraldehyde 3-phosphate. Sedoheptulose 7-phosphate + D-Glyceraldehyde 3-phosphate <=> D-Ribose 5-phosphate + D-Xylulose 5-phosphate (R01641, EC 2.2.1.1). Catalysed by transketolase: tktA1_1 (GZ59_07970), GZ59_26480, GZ59_26490, tktA1_2 (GZ59_39130).
Step 7: Sedoheptulose 7-phosphate + D-Glyceraldehyde 3-phosphate <=> D-Erythrose 4-phosphate + D-Fructose 6-phosphate (R08575, EC 2.2.1.2). Catalysed by transaldolase: talA (GZ59_07980), talB (GZ59_38860).
Step 8: D-Erythrose 4-phosphate + D-Xylulose 5-phosphate <=> D-Fructose 6-phosphate + D-Glyceraldehyde 3-phosphate. D-Fructose 6-phosphate + D-Glyceraldehyde 3-phosphate <=> D-Erythrose 4-phosphate + D-Xylulose 5-phosphate (R01067, EC 2.2.1.1). Catalysed by transketolase: tktA1_1, GZ59_26480, GZ59_26490, tktA1_2.
Step 9: D-Fructose 6-phosphate <=> alpha-D-Glucose 6-phosphate. alpha-D-Glucose 6-phosphate <=> D-Fructose 6-phosphate (R13199, EC 5.3.1.9). Catalysed by glucose-6-phosphate isomerase: pgi (GZ59_39780).
Step 10: alpha-D-Glucose 6-phosphate <=> beta-D-Glucose 6-phosphate (R02739, EC 5.1.3.15, 5.3.1.9). Catalysed by glucose-6-phosphate 1-epimerase: GZ59_22130; glucose-6-phosphate isomerase: pgi.

## Valine/isoleucine biosynthesis, pyruvate => valine / 2-oxobutanoate => isoleucine (module M00019, complete in this genome)
Step 1: Pyruvate <=> (S)-2-Acetolactate. (S)-2-Acetolactate + CO2 <=> 2 Pyruvate (R00226, EC 2.2.1.6). Catalysed by acetolactate synthase I/II/III large subunit: budB (GZ59_06480), GZ59_14650, ilvI (GZ59_38240), ilvB (GZ59_38470), ilvG (GZ59_42930); acetolactate synthase I/III small subunit: ilvH (GZ59_38230), GZ59_38480; acetolactate synthase II small subunit: ilvM (GZ59_42920).
Step 2: (S)-2-Acetolactate <=> 3-Hydroxy-3-methyl-2-oxobutanoic acid (R05071, EC 1.1.1.86). Catalysed by ketol-acid reductoisomerase: ilvC (GZ59_42850).
Step 3: 3-Hydroxy-3-methyl-2-oxobutanoic acid => (R)-2,3-Dihydroxy-3-methylbutanoate. (R)-2,3-Dihydroxy-3-methylbutanoate + NADP+ <=> 3-Hydroxy-3-methyl-2-oxobutanoic acid + NADPH + H+ (R04440, EC 1.1.1.86). Catalysed by ketol-acid reductoisomerase: ilvC.
Alternative to steps 2-3: (S)-2-Acetolactate => (R)-2,3-Dihydroxy-3-methylbutanoate. (R)-2,3-Dihydroxy-3-methylbutanoate + NADP+ <=> (S)-2-Acetolactate + NADPH + H+ (R04439, EC 1.1.1.86). Catalysed by ketol-acid reductoisomerase: ilvC.
Step 4: (R)-2,3-Dihydroxy-3-methylbutanoate <=> 3-Methyl-2-oxobutanoic acid. (R)-2,3-Dihydroxy-3-methylbutanoate <=> 3-Methyl-2-oxobutanoic acid + H2O (R04441, EC 4.2.1.9). Catalysed by dihydroxy-acid dehydratase: ilvD (GZ59_42900).
Step 5: 3-Methyl-2-oxobutanoic acid <=> L-Valine. L-Valine + 2-Oxoglutarate <=> 3-Methyl-2-oxobutanoic acid + L-Glutamate (R01214, EC 2.6.1.42). Catalysed by branched-chain amino acid aminotransferase: GZ59_29800, ilvE (GZ59_42910).
Step 6: New starting compound: 2-Oxobutanoate <=> (S)-2-Aceto-2-hydroxybutanoate. Pyruvate + 2-Oxobutanoate <=> (S)-2-Aceto-2-hydroxybutanoate + CO2 (R08648, EC 2.2.1.6). Catalysed by acetolactate synthase I/II/III large subunit: budB, GZ59_14650, ilvI, ilvB, ilvG; acetolactate synthase I/III small subunit: ilvH, GZ59_38480; acetolactate synthase II small subunit: ilvM.
Step 7: (S)-2-Aceto-2-hydroxybutanoate <=> (R)-3-Hydroxy-3-methyl-2-oxopentanoate (R05069, EC 1.1.1.86). Catalysed by ketol-acid reductoisomerase: ilvC.
Step 8: (R)-3-Hydroxy-3-methyl-2-oxopentanoate => (R)-2,3-Dihydroxy-3-methylpentanoate. (R)-2,3-Dihydroxy-3-methylpentanoate + NADP+ <=> (R)-3-Hydroxy-3-methyl-2-oxopentanoate + NADPH + H+ (R05068, EC 1.1.1.86). Catalysed by ketol-acid reductoisomerase: ilvC.
Step 9: (R)-2,3-Dihydroxy-3-methylpentanoate <=> (S)-3-Methyl-2-oxopentanoic acid. (R)-2,3-Dihydroxy-3-methylpentanoate <=> (S)-3-Methyl-2-oxopentanoic acid + H2O (R05070, EC 4.2.1.9). Catalysed by dihydroxy-acid dehydratase: ilvD.
Step 10: (S)-3-Methyl-2-oxopentanoic acid <=> L-Isoleucine. L-Isoleucine + 2-Oxoglutarate <=> (S)-3-Methyl-2-oxopentanoic acid + L-Glutamate (R02199, EC 2.6.1.42). Catalysed by branched-chain amino acid aminotransferase: GZ59_29800, ilvE.

## Methionine salvage pathway (module M00034, complete in this genome)
Step 1: L-Methionine <=> S-Adenosyl-L-methionine. Orthophosphate + Diphosphate + S-Adenosyl-L-methionine <=> ATP + L-Methionine + H2O (R00177, EC 2.5.1.6). Catalysed by S-adenosylmethionine synthetase: GZ59_39180.
Step 2: S-Adenosyl-L-methionine <=> S-Adenosylmethioninamine. S-Adenosyl-L-methionine + H+ <=> S-Adenosylmethioninamine + CO2 (R00178, EC 4.1.1.50). Catalysed by S-adenosylmethionine decarboxylase: speD (GZ59_33570).
Step 3: S-Adenosylmethioninamine <=> 5'-Methylthioadenosine. S-Adenosylmethioninamine + Putrescine <=> 5'-Methylthioadenosine + Spermidine (R01920, EC 2.5.1.16). Catalysed by spermidine synthase: speE (GZ59_33560).
Step 4: 5'-Methylthioadenosine <=> 5-Methylthio-D-ribose. 5'-Methylthioadenosine + H2O <=> Adenine + 5-Methylthio-D-ribose (R01401, EC 3.2.2.9). Catalysed by adenosylhomocysteine nucleosidase: mtn (GZ59_33270).
Step 5: 5-Methylthio-D-ribose <=> S-Methyl-5-thio-D-ribose 1-phosphate. ATP + 5-Methylthio-D-ribose <=> ADP + S-Methyl-5-thio-D-ribose 1-phosphate (R04143, EC 2.7.1.100). Catalysed by 5-methylthioribose kinase: mtrK (GZ59_34900).
Alternative to steps 4-5: 5'-Methylthioadenosine <=> S-Methyl-5-thio-D-ribose 1-phosphate. 5'-Methylthioadenosine + Orthophosphate <=> Adenine + S-Methyl-5-thio-D-ribose 1-phosphate (R01402, EC 2.4.2.28). Catalysed by purine-nucleoside/S-methyl-5'-thioadenosine phosphorylase / adenosine deaminase: GZ59_33760.
Step 6: S-Methyl-5-thio-D-ribose 1-phosphate <=> S-Methyl-5-thio-D-ribulose 1-phosphate (R04420, EC 5.3.1.23). Catalysed by methylthioribose-1-phosphate isomerase: GZ59_34910.
Step 7: S-Methyl-5-thio-D-ribulose 1-phosphate <=> 2,3-Diketo-5-methylthiopentyl-1-phosphate. S-Methyl-5-thio-D-ribulose 1-phosphate <=> 2,3-Diketo-5-methylthiopentyl-1-phosphate + H2O (R07392, EC 4.2.1.109). Catalysed by methylthioribulose-1-phosphate dehydratase: GZ59_35010.
Step 8: 2,3-Diketo-5-methylthiopentyl-1-phosphate <=> 2-Hydroxy-3-keto-5-methylthiopentenyl-1-phosphate. Reaction R07393. No gene is listed for this step.
Step 9: 2-Hydroxy-3-keto-5-methylthiopentenyl-1-phosphate <=> 1,2-Dihydroxy-5-(methylthio)pent-1-en-3-one. Reaction R07394. No gene is listed for this step.
Alternative to steps 8-9: 2,3-Diketo-5-methylthiopentyl-1-phosphate <=> 1,2-Dihydroxy-5-(methylthio)pent-1-en-3-one. 2,3-Diketo-5-methylthiopentyl-1-phosphate + H2O <=> 1,2-Dihydroxy-5-(methylthio)pent-1-en-3-one + Orthophosphate (R07395, EC 3.1.3.77). Catalysed by enolase-phosphatase E1: masA (GZ59_35000).
Step 10: 1,2-Dihydroxy-5-(methylthio)pent-1-en-3-one <=> 4-Methylthio-2-oxobutanoic acid. 1,2-Dihydroxy-5-(methylthio)pent-1-en-3-one + Oxygen <=> 4-Methylthio-2-oxobutanoic acid + Formate (R07364, EC 1.13.11.54). Catalysed by 1,2-dihydroxy-3-keto-5-methylthiopentene dioxygenase: GZ59_29930, GZ59_34990.
Step 11: 4-Methylthio-2-oxobutanoic acid <=> L-Methionine. 4-Methylthio-2-oxobutanoic acid + L-Glutamate <=> L-Methionine + 2-Oxoglutarate (R07396, EC 2.6.1.57). Catalysed by aromatic-amino-acid transaminase: tyrB (GZ59_36990).

## Heme biosynthesis, plants and bacteria, glutamate => heme (module M00121, complete in this genome)
Step 1: L-Glutamate <=> L-Glutamyl-tRNA(Glu). tRNA(Glu) + L-Glutamate + ATP <=> L-Glutamyl-tRNA(Glu) + Diphosphate + AMP (R05578, EC 6.1.1.17). Catalysed by glutamyl-tRNA synthetase: gltX (GZ59_33110).
Step 2: L-Glutamyl-tRNA(Glu) <=> (S)-4-Amino-5-oxopentanoate. L-Glutamyl-tRNA(Glu) + NADPH + H+ <=> (S)-4-Amino-5-oxopentanoate + tRNA(Glu) + NADP+ (R04109, EC 1.2.1.70). Catalysed by glutamyl-tRNA reductase: hemA (GZ59_23740).
Step 3: (S)-4-Amino-5-oxopentanoate <=> 5-Aminolevulinate. 5-Aminolevulinate <=> (S)-4-Amino-5-oxopentanoate (R02272, EC 5.4.3.8). Catalysed by glutamate-1-semialdehyde 2,1-aminomutase: hemL (GZ59_33310).
Step 4: 5-Aminolevulinate <=> Porphobilinogen. 2 5-Aminolevulinate <=> Porphobilinogen + 2 H2O (R00036, EC 4.2.1.24). Catalysed by porphobilinogen synthase: hemB (GZ59_02150).
Step 5: Porphobilinogen <=> Hydroxymethylbilane. 4 Porphobilinogen + H2O <=> Hydroxymethylbilane + 4 Ammonia (R00084, EC 2.5.1.61). Catalysed by hydroxymethylbilane synthase: hemC (GZ59_42450).
Step 6: Hydroxymethylbilane <=> Uroporphyrinogen III. Hydroxymethylbilane <=> Uroporphyrinogen III + H2O (R03165, EC 4.2.1.75). Catalysed by uroporphyrinogen-III synthase: hemD (GZ59_42460).
Step 7: Uroporphyrinogen III <=> Coproporphyrinogen III. Uroporphyrinogen III <=> Coproporphyrinogen III + 4 CO2 (R03197, EC 4.1.1.37). Catalysed by uroporphyrinogen decarboxylase: hemE (GZ59_02600).
Step 8: Coproporphyrinogen III <=> Protoporphyrinogen IX. Coproporphyrinogen III + Oxygen <=> Protoporphyrinogen IX + 2 CO2 + 2 H2O (R03220, EC 1.3.3.3). Catalysed by coproporphyrinogen III oxidase: hemF (GZ59_08100). Alternatively: Coproporphyrinogen III + 2 S-Adenosyl-L-methionine <=> Protoporphyrinogen IX + 2 CO2 + 2 L-Methionine + 2 5'-Deoxyadenosine (R06895, EC 1.3.98.3). Catalysed by oxygen-independent coproporphyrinogen III oxidase: hemN (GZ59_00300).
Step 9: Protoporphyrinogen IX <=> Protoporphyrin. Protoporphyrinogen IX + 3 Quinone <=> Protoporphyrin + 3 Hydroquinone (R09489, EC 1.3.5.3). Catalysed by menaquinone-dependent protoporphyrinogen oxidase: hemG (GZ59_02240).
Step 10: Protoporphyrin <=> Heme. Protoporphyrin + Fe2+ <=> Heme + 2 H+ (R00310, EC 4.98.1.1). Catalysed by protoporphyrin/coproporphyrin ferrochelatase: GZ59_12110.

## Histidine biosynthesis, PRPP => histidine (module M00026, complete in this genome)
Step 1: 5-Phospho-alpha-D-ribose 1-diphosphate <=> 1-(5-Phospho-D-ribosyl)-ATP. 1-(5-Phospho-D-ribosyl)-ATP + Diphosphate <=> ATP + 5-Phospho-alpha-D-ribose 1-diphosphate (R01071, EC 2.4.2.17). Catalysed by ATP phosphoribosyltransferase: hisG (GZ59_19800).
Step 2: 1-(5-Phospho-D-ribosyl)-ATP <=> Phosphoribosyl-AMP. 1-(5-Phospho-D-ribosyl)-ATP + H2O <=> Phosphoribosyl-AMP + Diphosphate (R04035, EC 3.6.1.31). Catalysed by phosphoribosyl-AMP cyclohydrolase / phosphoribosyl-ATP pyrophosphohydrolase: hisI (GZ59_19730).
Step 3: Phosphoribosyl-AMP <=> 5-(5-Phospho-D-ribosylaminoformimino)-1-(5-phosphoribosyl)-imidazole-4-carboxamide. Phosphoribosyl-AMP + H2O <=> 5-(5-Phospho-D-ribosylaminoformimino)-1-(5-phosphoribosyl)-imidazole-4-carboxamide (R04037, EC 3.5.4.19). Catalysed by phosphoribosyl-AMP cyclohydrolase / phosphoribosyl-ATP pyrophosphohydrolase: hisI.
Step 4: 5-(5-Phospho-D-ribosylaminoformimino)-1-(5-phosphoribosyl)-imidazole-4-carboxamide <=> N-(5'-Phospho-D-1'-ribulosylformimino)-5-amino-1-(5''-phospho-D-ribosyl)-4-imidazolecarboxamide (R04640, EC 5.3.1.16). Catalysed by phosphoribosylformimino-5-aminoimidazole carboxamide ribotide isomerase: hisA (GZ59_19750).
Step 5: N-(5'-Phospho-D-1'-ribulosylformimino)-5-amino-1-(5''-phospho-D-ribosyl)-4-imidazolecarboxamide <=> D-erythro-1-(Imidazol-4-yl)glycerol 3-phosphate. N-(5'-Phospho-D-1'-ribulosylformimino)-5-amino-1-(5''-phospho-D-ribosyl)-4-imidazolecarboxamide + L-Glutamine <=> D-erythro-1-(Imidazol-4-yl)glycerol 3-phosphate + 1-(5'-Phosphoribosyl)-5-amino-4-imidazolecarboxamide + L-Glutamate (R04558, EC 4.3.2.10). Catalysed by imidazole glycerol-phosphate synthase subunit HisF: hisF (GZ59_19740); imidazole glycerol-phosphate synthase subunit HisH: hisH (GZ59_19760).
Step 6: D-erythro-1-(Imidazol-4-yl)glycerol 3-phosphate <=> 3-(Imidazol-4-yl)-2-oxopropyl phosphate. D-erythro-1-(Imidazol-4-yl)glycerol 3-phosphate <=> 3-(Imidazol-4-yl)-2-oxopropyl phosphate + H2O (R03457, EC 4.2.1.19). Catalysed by imidazoleglycerol-phosphate dehydratase / histidinol-phosphatase: hisB (GZ59_19770).
Step 7: 3-(Imidazol-4-yl)-2-oxopropyl phosphate <=> L-Histidinol phosphate. L-Histidinol phosphate + 2-Oxoglutarate <=> 3-(Imidazol-4-yl)-2-oxopropyl phosphate + L-Glutamate (R03243, EC 2.6.1.9). Catalysed by histidinol-phosphate aminotransferase: hisC (GZ59_19780), GZ59_23110.
Step 8: L-Histidinol phosphate <=> L-Histidinol. L-Histidinol phosphate + H2O <=> L-Histidinol + Orthophosphate (R03013, EC 3.1.3.15). Catalysed by imidazoleglycerol-phosphate dehydratase / histidinol-phosphatase: hisB; histidinol-phosphatase: GZ59_23970.
Step 9: L-Histidinol <=> L-Histidinal. L-Histidinol + NAD+ <=> L-Histidinal + NADH + H+ (R03012, EC 1.1.1.23). Catalysed by histidinol dehydrogenase: hisD (GZ59_19790).
Step 10: L-Histidinal <=> L-Histidine. L-Histidinal + H2O + NAD+ <=> L-Histidine + NADH + H+ (R01163, EC 1.1.1.23). Catalysed by histidinol dehydrogenase: hisD.

## KDO2-lipid A biosynthesis, Raetz pathway, LpxL-LpxM type (module M00060, complete in this genome)
Step 1: UDP-N-acetyl-alpha-D-glucosamine <=> UDP-3-O-(3-hydroxytetradecanoyl)-N-acetylglucosamine. (3R)-3-Hydroxytetradecanoyl-[acyl-carrier protein] + UDP-N-acetyl-alpha-D-glucosamine <=> Acyl-carrier protein + UDP-3-O-(3-hydroxytetradecanoyl)-N-acetylglucosamine (R04567, EC 2.3.1.129). Catalysed by UDP-N-acetylglucosamine acyltransferase: lpxA (GZ59_10830).
Step 2: UDP-3-O-(3-hydroxytetradecanoyl)-N-acetylglucosamine <=> UDP-3-O-(3-hydroxytetradecanoyl)-D-glucosamine. UDP-3-O-(3-hydroxytetradecanoyl)-N-acetylglucosamine + H2O <=> UDP-3-O-(3-hydroxytetradecanoyl)-D-glucosamine + Acetate (R04587, EC 3.5.1.108). Catalysed by UDP-3-O-[3-hydroxymyristoyl] N-acetylglucosamine deacetylase: GZ59_38050.
Step 3: UDP-3-O-(3-hydroxytetradecanoyl)-D-glucosamine <=> UDP-2,3-bis(3-hydroxytetradecanoyl)glucosamine. UDP-3-O-(3-hydroxytetradecanoyl)-D-glucosamine + (3R)-3-Hydroxytetradecanoyl-[acyl-carrier protein] <=> UDP-2,3-bis(3-hydroxytetradecanoyl)glucosamine + Acyl-carrier protein (R04550, EC 2.3.1.191). Catalysed by UDP-3-O-[3-hydroxymyristoyl] glucosamine N-acyltransferase: lpxD (GZ59_10810).
Step 4: UDP-2,3-bis(3-hydroxytetradecanoyl)glucosamine <=> Lipid X. UDP-2,3-bis(3-hydroxytetradecanoyl)glucosamine + H2O <=> UMP + Lipid X (R04549, EC 3.6.1.54). Catalysed by UDP-2,3-diacylglucosamine hydrolase: lpxH (GZ59_31640).
Step 5: UDP-2,3-bis(3-hydroxytetradecanoyl)glucosamine + Lipid X <=> Lipid A disaccharide. UDP-2,3-bis(3-hydroxytetradecanoyl)glucosamine + Lipid X <=> UDP + Lipid A disaccharide (R04606, EC 2.4.1.182). Catalysed by lipid-A-disaccharide synthase: lpxB (GZ59_10840).
Step 6: Lipid A disaccharide <=> 2,3,2'3'-Tetrakis(3-hydroxytetradecanoyl)-D-glucosaminyl-1,6-beta-D-glucosamine 1,4'-bisphosphate. ATP + Lipid A disaccharide <=> ADP + 2,3,2'3'-Tetrakis(3-hydroxytetradecanoyl)-D-glucosaminyl-1,6-beta-D-glucosamine 1,4'-bisphosphate (R04657, EC 2.7.1.130). Catalysed by tetraacyldisaccharide 4'-kinase: lpxK (GZ59_20080).
Step 7: 2,3,2'3'-Tetrakis(3-hydroxytetradecanoyl)-D-glucosaminyl-1,6-beta-D-glucosamine 1,4'-bisphosphate <=> 3-Deoxy-D-manno-octulosonyl-lipid IV(A). 2,3,2'3'-Tetrakis(3-hydroxytetradecanoyl)-D-glucosaminyl-1,6-beta-D-glucosamine 1,4'-bisphosphate + CMP-3-deoxy-D-manno-octulosonate <=> 3-Deoxy-D-manno-octulosonyl-lipid IV(A) + CMP (R04658, EC 2.4.99.12). Catalysed by 3-deoxy-D-manno-octulosonic-acid transferase: kdtA (GZ59_01630).
Step 8: 3-Deoxy-D-manno-octulosonyl-lipid IV(A) <=> KDO2-lipid IVA. 3-Deoxy-D-manno-octulosonyl-lipid IV(A) + CMP-3-deoxy-D-manno-octulosonate <=> KDO2-lipid IVA + CMP (R05074, EC 2.4.99.13). Catalysed by 3-deoxy-D-manno-octulosonic-acid transferase: kdtA.
Step 9: KDO2-lipid IVA <=> Lauroyl-KDO2-lipid IV(A). Dodecanoyl-[acyl-carrier protein] + KDO2-lipid IVA <=> Lauroyl-KDO2-lipid IV(A) + Acyl-carrier protein (R05146, EC 2.3.1.241). Catalysed by Kdo2-lipid IVA lauroyltransferase/acyltransferase: htrB (GZ59_28230).
Step 10: Lauroyl-KDO2-lipid IV(A) <=> KDO2-lipid A. Tetradecanoyl-[acp] + Lauroyl-KDO2-lipid IV(A) <=> KDO2-lipid A + Acyl-carrier protein (R05075, EC 2.3.1.243). Catalysed by lauroyl-Kdo2-lipid IVA myristoyltransferase: msbB (GZ59_20740).

## Glycolysis (Embden-Meyerhof pathway), glucose => pyruvate (module M00001, complete in this genome)
Step 1: alpha-D-Glucose <=> alpha-D-Glucose 6-phosphate. ATP + alpha-D-Glucose <=> ADP + alpha-D-Glucose 6-phosphate (R01786, EC 2.7.1.2). Catalysed by glucokinase: glk (GZ59_14370).
Step 2: alpha-D-Glucose 6-phosphate <=> D-Fructose 6-phosphate. Reaction R13199 (pgi), as in step 9 of module M00004.
Step 3: D-Fructose 6-phosphate <=> D-Fructose 1,6-bisphosphate. ATP + D-Fructose 6-phosphate <=> ADP + D-Fructose 1,6-bisphosphate (R00756, EC 2.7.1.11). Catalysed by 6-phosphofructokinase 1: GZ59_22060, pfkA (GZ59_43640).
Step 4: D-Fructose 1,6-bisphosphate <=> Glycerone phosphate + D-Glyceraldehyde 3-phosphate (R01068, EC 4.1.2.13). Catalysed by fructose-bisphosphate aldolase, class II: GZ59_03680, GZ59_03690, fbaA (GZ59_39100).
Step 5: Glycerone phosphate <=> D-Glyceraldehyde 3-phosphate. D-Glyceraldehyde 3-phosphate <=> Glycerone phosphate (R01015, EC 5.3.1.1). Catalysed by triosephosphate isomerase (TIM): tpiA_1 (GZ59_08030), tpiA_2 (GZ59_43440).
Step 6: D-Glyceraldehyde 3-phosphate <=> 3-Phospho-D-glyceroyl phosphate. D-Glyceraldehyde 3-phosphate + Orthophosphate + NAD+ <=> 3-Phospho-D-glyceroyl phosphate + NADH + H+ (R01061, EC 1.2.1.12). Catalysed by glyceraldehyde 3-phosphate dehydrogenase (phosphorylating): gapA (GZ59_22140).
Step 7: 3-Phospho-D-glyceroyl phosphate <=> 3-Phospho-D-glycerate. ATP + 3-Phospho-D-glycerate <=> ADP + 3-Phospho-D-glyceroyl phosphate (R01512, EC 2.7.2.3). Catalysed by phosphoglycerate kinase: pgk (GZ59_39110).
Step 8: 3-Phospho-D-glycerate <=> 2-Phospho-D-glycerate. 2-Phospho-D-glycerate <=> 3-Phospho-D-glycerate (R01518, EC 5.4.2.11). Catalysed by 2,3-bisphosphoglycerate-dependent phosphoglycerate mutase: gpmA (GZ59_14180); 2,3-bisphosphoglycerate-dependent phosphoglycerate mutase: gpmB (GZ59_38960).
Step 9: 2-Phospho-D-glycerate <=> Phosphoenolpyruvate. 2-Phospho-D-glycerate <=> Phosphoenolpyruvate + H2O (R00658, EC 4.2.1.11). Catalysed by enolase 1/2/3: eno (GZ59_35890).
Step 10: Phosphoenolpyruvate <=> Pyruvate. ATP + Pyruvate <=> ADP + Phosphoenolpyruvate (R00200, EC 2.7.1.40). Catalysed by pyruvate kinase: pykA (GZ59_20750), GZ59_27360.

## Lysine biosynthesis, succinyl-DAP pathway, aspartate => lysine (module M00016, complete in this genome)
Step 1: L-Aspartate <=> 4-Phospho-L-aspartate. ATP + L-Aspartate <=> ADP + 4-Phospho-L-aspartate (R00480, EC 2.7.2.4). Catalysed by aspartate kinase: lysC (GZ59_39800); bifunctional aspartokinase / homoserine dehydrogenase 1: thrA (GZ59_38900); bifunctional aspartokinase / homoserine dehydrogenase 2: metL (GZ59_43230).
Step 2: 4-Phospho-L-aspartate <=> L-Aspartate 4-semialdehyde. L-Aspartate 4-semialdehyde + Orthophosphate + NADP+ <=> 4-Phospho-L-aspartate + NADPH + H+ (R02291, EC 1.2.1.11). Catalysed by aspartate-semialdehyde dehydrogenase: asd (GZ59_42110).
Step 3: L-Aspartate 4-semialdehyde <=> (2S,4S)-4-Hydroxy-2,3,4,5-tetrahydrodipicolinate. L-Aspartate 4-semialdehyde + Pyruvate <=> (2S,4S)-4-Hydroxy-2,3,4,5-tetrahydrodipicolinate + H2O (R10147, EC 4.3.3.7). Catalysed by 4-hydroxy-tetrahydrodipicolinate synthase: GZ59_10400, dapA (GZ59_12890), GZ59_37590, GZ59_45250.
Step 4: (2S,4S)-4-Hydroxy-2,3,4,5-tetrahydrodipicolinate <=> 2,3,4,5-Tetrahydrodipicolinate. 2,3,4,5-Tetrahydrodipicolinate + NAD+ + H2O <=> (2S,4S)-4-Hydroxy-2,3,4,5-tetrahydrodipicolinate + NADH + H+ (R04198, EC 1.17.1.8). Catalysed by 4-hydroxy-tetrahydrodipicolinate reductase: GZ59_38700. Alternatively: 2,3,4,5-Tetrahydrodipicolinate + NADP+ + H2O <=> (2S,4S)-4-Hydroxy-2,3,4,5-tetrahydrodipicolinate + NADPH + H+ (R04199, EC 1.17.1.8). Catalysed by 4-hydroxy-tetrahydrodipicolinate reductase: GZ59_38700.
Step 5: 2,3,4,5-Tetrahydrodipicolinate <=> N-Succinyl-2-L-amino-6-oxoheptanedioate. Succinyl-CoA + 2,3,4,5-Tetrahydrodipicolinate + H2O <=> CoA + N-Succinyl-2-L-amino-6-oxoheptanedioate (R04365, EC 2.3.1.117). Catalysed by 2,3,4,5-tetrahydropyridine-2,6-dicarboxylate N-succinyltransferase: dapD (GZ59_10670).
Step 6: N-Succinyl-2-L-amino-6-oxoheptanedioate <=> N-Succinyl-LL-2,6-diaminoheptanedioate. N-Succinyl-LL-2,6-diaminoheptanedioate + 2-Oxoglutarate <=> N-Succinyl-2-L-amino-6-oxoheptanedioate + L-Glutamate (R04475, EC 2.6.1.17). Catalysed by acetylornithine/N-succinyldiaminopimelate aminotransferase: argD (GZ59_41210).
Step 7: N-Succinyl-LL-2,6-diaminoheptanedioate <=> LL-2,6-Diaminoheptanedioate. N-Succinyl-LL-2,6-diaminoheptanedioate + H2O <=> Succinate + LL-2,6-Diaminoheptanedioate (R02734, EC 3.5.1.18). Catalysed by succinyl-diaminopimelate desuccinylase: dapE (GZ59_13170).
Step 8: LL-2,6-Diaminoheptanedioate <=> meso-2,6-Diaminoheptanedioate (R02735, EC 5.1.1.7). Catalysed by diaminopimelate epimerase: dapF (GZ59_42400).
Step 9: meso-2,6-Diaminoheptanedioate <=> L-Lysine. meso-2,6-Diaminoheptanedioate <=> L-Lysine + CO2 (R00451, EC 4.1.1.20). Catalysed by diaminopimelate decarboxylase: lysA (GZ59_36810), GZ59_41680.

## Methionine biosynthesis, aspartate => homoserine => methionine (module M00017, complete in this genome)
Step 1: L-Aspartate <=> 4-Phospho-L-aspartate. Reaction R00480 (lysC, thrA, metL), as in step 1 of module M00016.
Step 2: 4-Phospho-L-aspartate <=> L-Aspartate 4-semialdehyde. Reaction R02291 (asd), as in step 2 of module M00016.
Step 3: L-Aspartate 4-semialdehyde <=> L-Homoserine. L-Homoserine + NAD+ <=> L-Aspartate 4-semialdehyde + NADH + H+ (R01773, EC 1.1.1.3). Catalysed by bifunctional aspartokinase / homoserine dehydrogenase 1: thrA; bifunctional aspartokinase / homoserine dehydrogenase 2: metL. Alternatively: L-Homoserine + NADP+ <=> L-Aspartate 4-semialdehyde + NADPH + H+ (R01775, EC 1.1.1.3). Catalysed by bifunctional aspartokinase / homoserine dehydrogenase 1: thrA; bifunctional aspartokinase / homoserine dehydrogenase 2: metL.
Step 4: L-Homoserine <=> O-Succinyl-L-homoserine. Succinyl-CoA + L-Homoserine <=> CoA + O-Succinyl-L-homoserine (R01777, EC 2.3.1.46). Catalysed by homoserine O-acetyltransferase/O-succinyltransferase: GZ59_04210; homoserine O-succinyltransferase/O-acetyltransferase: metA (GZ59_40410).
Step 5: O-Succinyl-L-homoserine <=> L-Cystathionine. O-Succinyl-L-homoserine + L-Cysteine <=> L-Cystathionine + Succinate (R03260, EC 2.5.1.48). Catalysed by cystathionine gamma-synthase: GZ59_43240.
Step 6: From the product of step 3: L-Homoserine <=> O-Phospho-L-homoserine. ATP + L-Homoserine <=> ADP + O-Phospho-L-homoserine (R01771, EC 2.7.1.39). Catalysed by homoserine kinase: thrB (GZ59_38890).
Step 7: O-Phospho-L-homoserine <=> L-Cystathionine. Reaction R13363. No gene is listed for this step.
Step 8: L-Cystathionine <=> L-Homocysteine. L-Cystathionine + H2O <=> L-Homocysteine + Ammonia + Pyruvate (R01286, EC 4.4.1.13). Catalysed by cysteine-S-conjugate beta-lyase: metC (GZ59_03850).
Step 9: L-Homocysteine <=> L-Methionine. 5-Methyltetrahydrofolate + L-Homocysteine <=> Tetrahydrofolate + L-Methionine (R00946, EC 2.1.1.13). Catalysed by 5-methyltetrahydrofolate--homocysteine methyltransferase: metH (GZ59_39860). Alternatively: 5-Methyltetrahydropteroyltri-L-glutamate + L-Homocysteine <=> Tetrahydropteroyltri-L-glutamate + L-Methionine (R04405, EC 2.1.1.14). Catalysed by 5-methyltetrahydropteroyltriglutamate--homocysteine methyltransferase: GZ59_01920, GZ59_31360.

## Pimeloyl-ACP biosynthesis, BioC-BioH pathway, malonyl-ACP => pimeloyl-ACP (module M00572, complete in this genome)
Step 1: Malonyl-[acyl-carrier protein] <=> Malonyl-[acp] methyl ester. S-Adenosyl-L-methionine + Malonyl-[acyl-carrier protein] <=> S-Adenosyl-L-homocysteine + Malonyl-[acp] methyl ester (R09543, EC 2.1.1.197). Catalysed by malonyl-CoA O-methyltransferase: bioC (GZ59_17360).
Step 2: Malonyl-[acp] methyl ester <=> 3-Ketoglutaryl-[acp] methyl ester. Malonyl-[acp] methyl ester + Malonyl-[acyl-carrier protein] <=> 3-Ketoglutaryl-[acp] methyl ester + CO2 + Acyl-carrier protein (R10115, EC 2.3.1.179, 2.3.1.41). Catalysed by 3-oxoacyl-[acyl-carrier-protein] synthase I: fabB, GZ59_45930; 3-oxoacyl-[acyl-carrier-protein] synthase II: cfa3, fabF, GZ59_29320, GZ59_45900.
Step 3: 3-Ketoglutaryl-[acp] methyl ester <=> 3-Hydroxyglutaryl-[acp] methyl ester. 3-Ketoglutaryl-[acp] methyl ester + NADPH + H+ <=> 3-Hydroxyglutaryl-[acp] methyl ester + NADP+ (R10116, EC 1.1.1.100). Catalysed by 3-oxoacyl-[acyl-carrier protein] reductase: GZ59_12370, GZ59_12380, fabG, GZ59_37630, GZ59_45910.
Step 4: 3-Hydroxyglutaryl-[acp] methyl ester <=> Enoylglutaryl-[acp] methyl ester. 3-Hydroxyglutaryl-[acp] methyl ester <=> Enoylglutaryl-[acp] methyl ester + H2O (R10117, EC 4.2.1.59). Catalysed by 3-hydroxyacyl-[acyl-carrier-protein] dehydratase: GZ59_10820.
Step 5: Enoylglutaryl-[acp] methyl ester <=> Glutaryl-[acp] methyl ester. Enoylglutaryl-[acp] methyl ester + NADPH + H+ <=> Glutaryl-[acp] methyl ester + NADP+ (R10118, EC 1.3.1.10). Catalysed by enoyl-[acyl-carrier protein] reductase I: fabI.
Step 6: Glutaryl-[acp] methyl ester <=> 3-Ketopimeloyl-[acp] methyl ester. Glutaryl-[acp] methyl ester + Malonyl-[acyl-carrier protein] <=> 3-Ketopimeloyl-[acp] methyl ester + CO2 + Acyl-carrier protein (R10119, EC 2.3.1.179, 2.3.1.41). Catalysed by 3-oxoacyl-[acyl-carrier-protein] synthase I: fabB, GZ59_45930; 3-oxoacyl-[acyl-carrier-protein] synthase II: cfa3, fabF, GZ59_29320, GZ59_45900.
Step 7: 3-Ketopimeloyl-[acp] methyl ester <=> 3-Hydroxypimeloyl-[acp] methyl ester. 3-Ketopimeloyl-[acp] methyl ester + NADPH + H+ <=> 3-Hydroxypimeloyl-[acp] methyl ester + NADP+ (R10120, EC 1.1.1.100). Catalysed by 3-oxoacyl-[acyl-carrier protein] reductase: GZ59_12370, GZ59_12380, fabG, GZ59_37630, GZ59_45910.
Step 8: 3-Hydroxypimeloyl-[acp] methyl ester <=> Enoylpimeloyl-[acp] methyl ester. 3-Hydroxypimeloyl-[acp] methyl ester <=> Enoylpimeloyl-[acp] methyl ester + H2O (R10121, EC 4.2.1.59). Catalysed by 3-hydroxyacyl-[acyl-carrier-protein] dehydratase: GZ59_10820.
Step 9: Enoylpimeloyl-[acp] methyl ester <=> Pimeloyl-[acyl-carrier protein] methyl ester. Enoylpimeloyl-[acp] methyl ester + NADPH + H+ <=> Pimeloyl-[acyl-carrier protein] methyl ester + NADP+ (R10122, EC 1.3.1.10). Catalysed by enoyl-[acyl-carrier protein] reductase I: fabI.
Step 10: Pimeloyl-[acyl-carrier protein] methyl ester <=> Pimeloyl-[acyl-carrier protein]. Pimeloyl-[acyl-carrier protein] methyl ester + H2O <=> Pimeloyl-[acyl-carrier protein] + Methanol (R09725, EC 3.1.1.85). Catalysed by pimeloyl-[acyl-carrier protein] methyl ester esterase: bioH (GZ59_41870).

## Riboflavin biosynthesis, plants and bacteria, GTP => riboflavin/FMN/FAD (module M00125, complete in this genome)
Step 1: GTP <=> 2,5-Diamino-6-(5-phospho-D-ribosylamino)pyrimidin-4(3H)-one. GTP + 4 H2O <=> Formate + 2,5-Diamino-6-(5-phospho-D-ribosylamino)pyrimidin-4(3H)-one + 2 Orthophosphate (R00425, EC 3.5.4.25). Catalysed by GTP cyclohydrolase II: ribA (GZ59_26560).
Step 2: 2,5-Diamino-6-(5-phospho-D-ribosylamino)pyrimidin-4(3H)-one <=> 5-Amino-6-(5'-phosphoribosylamino)uracil. 2,5-Diamino-6-(5-phospho-D-ribosylamino)pyrimidin-4(3H)-one + H2O <=> 5-Amino-6-(5'-phosphoribosylamino)uracil + Ammonia (R03459, EC 3.5.4.26). Catalysed by diaminohydroxyphosphoribosylaminopyrimidine deaminase / 5-amino-6-(5-phosphoribosylamino)uracil reductase: GZ59_11540.
